One subsystem of AGORA2 Staphylococcus aureus M0144, a genome-scale metabolic model of Staphylococcus aureus M0144, version 2.01: 6 reactions and 5 genes.

- Dimethylallyl diphosphate + Isopentenyl diphosphate → Geranyl diphosphate + Diphosphate in the cytosol. Dimethylallyltranstransferase (EC 2.5.1.1), encoded by unknown gene and UG5_RS15555 and unknown genes.
- Geranyl diphosphate + Isopentenyl diphosphate → Farnesyl diphosphate + Diphosphate in the cytosol. Geranyltranstransferase (EC 2.5.1.10), encoded by unknown genes and UG5_RS15555 and unknown gene.
- 2 Farnesyl diphosphate → Dehydrosqualene + 2 Diphosphate in the cytosol. farnesyl-diphosphate:farnesyl-diphosphate farnesyltransferase (4,4-diapophytoene forming), encoded by UG5_RS07185.
- Farnesyl diphosphate + Isopentenyl diphosphate → 2-trans,6-trans,10-trans-geranylgeranyl diphosphate(3-) + Diphosphate in the cytosol. Farnesyltranstransferase (EC 2.5.1.29), encoded by UG5_RS14985 or UG5_RS14995.
- Farnesyl diphosphate + Isopentenyl diphosphate → Diphosphate + trans,trans,cis-Geranylgeranyl diphosphate in the cytosol. Farnesyltranstransferase (Trans, Trans, Cis-Geranylgeranyl Diphosphate-Generating) (EC 2.5.1.-), encoded by UG5_RS13960.
- CoA + (R)-mevalonate + 2 NADP+ ⇌ 2 H+ + Hydroxymethylglutaryl-CoA + 2 NADPH in the cytosol. (R)-Mevalonate:NADP+ Oxidoreductase (Coa Acylating) (EC 1.1.1.34), no gene assigned.

Genes: UG5_RS15555, UG5_RS07185, UG5_RS14985, UG5_RS14995, UG5_RS13960

Subsystem: Cholesterol metabolism